Gut microbiome atlas model msp_0483: Riboflavin metabolism
Organism: Veillonella sp. CAG:933 (metagenomic species pangenome msp_0483)
10 reactions.
The model file names no subsystems; reactions are grouped by the subsystem or pathway that their identifiers have in BiGG, VMH, KEGG or MetaCyc, so a group may be only a fragment of its pathway.

- 3 H2O + GTP -> PPi + Formate + H+ + 2,5-Diamino-6-(5'-phosphoribosylamino)-4-pyrimidineone in the cytosol. GTP 7,8-8,9-dihydrolase (pyrophosphate-forming) (EC 3.5.4.25), no gene assigned.
- H2O + H+ + 2,5-Diamino-6-(5'-phosphoribosylamino)-4-pyrimidineone -> NH3 + 5-Amino-6--5-phosphoribosylaminouracil in the cytosol. 2,5-Diamino-6-hydroxy-4-(5-phosphoribosylamino)-pyrimidine (EC 3.5.4.26), no gene assigned.
- NADPH + H+ + 5-Amino-6--5-phosphoribosylaminouracil -> NADP + 5-Amino-6--5-phosphoribitylaminouracil in the cytosol. 5-amino-6-(5-phosphoribitylamino)uracil:NADP+ 1'-oxidoreductase (EC 1.1.1.193), no gene assigned.
- H2O + 5-Amino-6--5-phosphoribitylaminouracil -> Phosphate + H+ + 4--1-D-Ribitylamino-5-aminouracil in the cytosol. pyrimidine phosphatase (EC 3.1.3.-), no gene assigned.
- 4--1-D-Ribitylamino-5-aminouracil + 3-4-dihydroxy-2-butanone4-phosphate <-> 2 H2O + Phosphate + H+ + 6-7-Dimethyl-8--1-D-ribityllumazine in the cytosol. 6,7-Dimethyl-8-(1-D-ribityl)lumazine:6,7-dimethyl-8-(1-D-ribityl) (EC 2.5.1.9), no gene assigned.
- 2 6-7-Dimethyl-8--1-D-ribityllumazine -> Riboflavin + 4--1-D-Ribitylamino-5-aminouracil in the cytosol. 6,7-Dimethyl-8-(1-D-ribityl)lumazine:6,7-dimethyl-8-(1-D-ribityl) (EC 2.5.1.9), no gene assigned.
- ATP + Riboflavin -> ADP + FMN in the cytosol. ATP:riboflavin 5'-phosphotransferase (EC 2.7.1.26), no gene assigned.
- ATP + FMN -> PPi + FAD in the cytosol. ATP:FMN adenylyltransferase (EC 2.7.7.2), no gene assigned.
- H2O + FMN -> Phosphate + H+ + Riboflavin in the cytosol. Riboflavin-5-phosphate phosphohydrolase (acid optimum) (EC 3.1.3.2), no gene assigned.
- D-Ribulose5-phosphate -> Formate + H+ + 3-4-dihydroxy-2-butanone4-phosphate in the cytosol. 3,4-Dihydroxy-2-butanone 4-phosphate synthase (EC 4.1.99.12), no gene assigned.